MCF7model (SysBioChalmers/EnzymeConstrained_humanModels): Pentose and glucuronate interconversions
Organism: Homo sapiens
5 reactions and 6 genes.

1. HMR_4595, EC 2.7.1.17
   ADP + D-xylulose-5-phosphate <=> ATP + D-xylulose  (cytosol)
   Genes: XYLB

2. HMR_8726
   ATP + D-ribulose => ADP + ribulose-5-phosphate  (cytosol)
   Genes: RBKS

3. HMR_8729, EC 4.1.1.35
   H2O + UDP-glucuronate => glucuronate + UDP  (cytosol)
   Genes: UXS1

4. HMR_4590, EC 1.1.1.10
   H+ + L-xylulose + NADPH => NADP+ + xylitol  (cytosol)
   Genes: DCXR

5. HMR_4591, EC 1.1.1.15
   NAD+ + xylitol => H+ + L-xylulose + NADH  (cytosol)
   Genes: PECR or MECR

Genes: DCXR, PECR, MECR, XYLB, RBKS, UXS1